One subsystem of AGORA2 Staphylococcus aureus M0154, a genome-scale metabolic model of Staphylococcus aureus M0154, version 2.01: 9 reactions and 14 genes.

1. Acetyl Coenzyme A C-Acetyltransferase, EC 2.3.1.9
   2 Acetyl-CoA <=> Acetoacetyl-CoA + CoA  (cytosol)
   Genes: (UG7_RS09140 or UG7_RS10905 or UG7_RS09745) or (UG7_RS10905 or UG7_RS09745)
   Rhea 21039; KEGG R00238; MetaNetX MNXR95194

2. anthranilate synthase, EC 4.1.3.27
   chorismate + L-glutamine => anthranilate + L-glutamate + H+ + Pyruvate  (cytosol)
   Genes: 1158512.3.1295_1.peg or 1158512.3.1296_2.peg
   MetaNetX MNXR32743

3. anthranilate phosphoribosyltransferase, EC 2.4.2.18
   anthranilate + 5-Phospho-alpha-D-ribose 1-diphosphate => Diphosphate + N-(5-Phospho-D-ribosyl)anthranilate  (cytosol)
   Genes: 1158512.3.1297_5.peg
   MetaNetX MNXR68365

4. phosphoribosylanthranilate isomerase, EC 5.3.1.24
   N-(5-Phospho-D-ribosyl)anthranilate <=> 1-(2-Carboxyphenylamino)-1-deoxy-D-ribulose 5-phosphate  (cytosol)
   Genes: 1158512.3.1299_6.peg
   MetaNetX MNXR4422

5. indole-3-glycerol-phosphate synthase, EC 4.1.1.48
   1-(2-Carboxyphenylamino)-1-deoxy-D-ribulose 5-phosphate + H+ => C-(3-Indolyl)-glycerol 3-phosphate + CO2 + H2O  (cytosol)
   Genes: 1158512.3.1298_9.peg
   MetaNetX MNXR3091

6. tryptophan synthase (indoleglycerol phosphate), EC 4.2.1.20
   C-(3-Indolyl)-glycerol 3-phosphate + L-serine => Glyceraldehyde 3-phosphate + H2O + L-tryptophan  (cytosol)
   Genes: 1158512.3.1300_11.peg or 1158512.3.1301_10.peg
   MetaNetX MNXR7565

7. (1S,2R)-1-C-(indol-3-yl)glycerol 3-phosphate, EC 4.2.1.20
   C-(3-Indolyl)-glycerol 3-phosphate <=> Glyceraldehyde 3-phosphate + Indole  (cytosol)
   Genes: UG7_RS14775 and UG7_RS14770
   MetaNetX MNXR9546

8. tryptophan synthase (indole), EC 4.2.1.122, 4.2.1.20
   Indole + L-serine => H2O + L-tryptophan  (cytosol)
   Genes: UG7_RS14775 and UG7_RS14770

9. anthranilate synthase 2, EC 4.1.3.27
   chorismate + Ammonium => anthranilate + H2O + H+ + Pyruvate  (cytosol)
   Genes: UG7_RS14745 and UG7_RS14750
   MetaNetX MNXR81688

Subsystem: Tryptophan metabolism